# Nucleotide metabolism - Synechocystis sp. PCC 6803
KEGG pathway syn01232
Organism: Synechocystis sp. PCC 6803 (Prokaryotes > Bacteria > Cyanobacteriota > Synechocystis)
The steps and any description are KEGG's general ones. This genome's genes are matched to them by orthology.
Class: Pathway map

Deoxyribonucleotide biosynthesis, ADP/GDP/CDP/UDP => dATP/dGTP/dCTP/dUTP (module M00053, complete in this genome):
Step 1: ADP => dADP. dADP + Thioredoxin disulfide + H2O <=> Thioredoxin + ADP (R02017, EC 1.17.4.1). Catalysed by ribonucleoside-diphosphate reductase alpha chain: nrdA (slr1164); ribonucleoside-diphosphate reductase beta chain: slr0591.
Step 2: dADP <=> dATP. ATP + dADP <=> ADP + dATP (R01137, EC 2.7.4.6). Catalysed by nucleoside-diphosphate kinase: ndkR (sll1852).
Step 3: New starting compound: GDP => dGDP. dGDP + Thioredoxin disulfide + H2O <=> GDP + Thioredoxin (R02019, EC 1.17.4.1). Catalysed by ribonucleoside-diphosphate reductase alpha chain: nrdA; ribonucleoside-diphosphate reductase beta chain: slr0591.
Step 4: dGDP <=> dGTP. ATP + dGDP <=> ADP + dGTP (R01857, EC 2.7.4.6). Catalysed by nucleoside-diphosphate kinase: ndkR.
Step 5: New starting compound: CDP => dCDP. dCDP + Thioredoxin disulfide + H2O <=> Thioredoxin + CDP (R02024, EC 1.17.4.1). Catalysed by ribonucleoside-diphosphate reductase alpha chain: nrdA; ribonucleoside-diphosphate reductase beta chain: slr0591.
Step 6: dCDP <=> dCTP. ATP + dCDP <=> ADP + dCTP (R02326, EC 2.7.4.6). Catalysed by nucleoside-diphosphate kinase: ndkR.
Step 7: New starting compound: UDP <=> dUDP. dUDP + Thioredoxin disulfide + H2O <=> Thioredoxin + UDP (R02018, EC 1.17.4.1). Catalysed by ribonucleoside-diphosphate reductase alpha chain: nrdA; ribonucleoside-diphosphate reductase beta chain: slr0591.
Step 8: dUDP <=> dUTP. ATP + dUDP <=> ADP + dUTP (R02331, EC 2.7.4.6). Catalysed by nucleoside-diphosphate kinase: ndkR.

Guanine ribonucleotide biosynthesis, IMP => GDP,GTP (module M00050, complete in this genome):
Step 1: IMP => Xanthosine 5'-phosphate. IMP + NAD+ + H2O <=> Xanthosine 5'-phosphate + NADH + H+ (R01130, EC 1.1.1.205). Catalysed by IMP dehydrogenase: guaB (slr1722).
Step 2: Xanthosine 5'-phosphate => GMP. ATP + Xanthosine 5'-phosphate + Ammonia <=> AMP + Diphosphate + GMP (R01230, EC 6.3.5.2). Catalysed by GMP synthase (glutamine-hydrolysing): guaA (slr0213). Alternatively: ATP + Xanthosine 5'-phosphate + L-Glutamine + H2O <=> AMP + Diphosphate + GMP + L-Glutamate (R01231, EC 6.3.5.2). Catalysed by GMP synthase (glutamine-hydrolysing): guaA.
Step 3: GMP <=> GDP. ATP + GMP <=> ADP + GDP (R00332, EC 2.7.4.8). Catalysed by guanylate kinase: gmk (slr1123).
Step 4: GDP <=> GTP. ATP + GDP <=> ADP + GTP (R00330, EC 2.7.4.6). Catalysed by nucleoside-diphosphate kinase: ndkR.

Pyrimidine ribonucleotide biosynthesis, UMP => UDP/UTP,CDP/CTP (module M00052, complete in this genome):
Step 1: UMP <=> UDP. ATP + UMP <=> ADP + UDP (R00158, EC 2.7.4.22). Catalysed by uridylate kinase: pyrH (sll0144).
Step 2: UDP <=> UTP. ATP + UDP <=> ADP + UTP (R00156, EC 2.7.4.6). Catalysed by nucleoside-diphosphate kinase: ndkR.
Step 3: UTP => CTP. ATP + UTP + Ammonia <=> ADP + Orthophosphate + CTP (R00571, EC 6.3.4.2). Catalysed by CTP synthase: pyrG (sll1443). Alternatively: ATP + UTP + L-Glutamine + H2O <=> ADP + Orthophosphate + CTP + L-Glutamate (R00573, EC 6.3.4.2). Catalysed by CTP synthase: pyrG.
Step 4: CTP <=> CDP. ATP + CDP <=> ADP + CTP (R00570, EC 2.7.4.6). Catalysed by nucleoside-diphosphate kinase: ndkR.

Adenine ribonucleotide biosynthesis, IMP => ADP,ATP (module M00049, complete in this genome):
Step 1: IMP => N6-(1,2-Dicarboxyethyl)-AMP. GTP + IMP + L-Aspartate <=> GDP + Orthophosphate + N6-(1,2-Dicarboxyethyl)-AMP (R01135, EC 6.3.4.4). Catalysed by adenylosuccinate synthase: purA (sll1823).
Step 2: N6-(1,2-Dicarboxyethyl)-AMP => AMP. N6-(1,2-Dicarboxyethyl)-AMP <=> Fumarate + AMP (R01083, EC 4.3.2.2). Catalysed by adenylosuccinate lyase: purB (sll0421).
Step 3: AMP <=> ADP. ATP + AMP <=> 2 ADP (R00127, EC 2.7.4.3). Catalysed by adenylate kinase: adk (sll1059), adk (sll1815).
Step 4: ADP <=> ATP. ATP + NDP <=> ADP + Nucleoside triphosphate (R00331, EC 2.7.4.6). Catalysed by nucleoside-diphosphate kinase: ndkR.

Pyrimidine deoxyribonucleotide biosynthesis, UDP => dTTP (module M00938, partly present):
Step 1: UDP <=> dUDP. Reaction R02018 (nrdA, slr0591), as in step 7 of module M00053.
Step 2: dUDP <=> dUTP. Reaction R02331 (ndkR), as in step 8 of module M00053.
Step 3: dUTP => dUMP. Reaction R02100. No gene is listed for this step.
Step 4: dUMP => dTMP. 5,10-Methylenetetrahydrofolate + dUMP + NADPH + H+ <=> Tetrahydrofolate + dTMP + NADP+ (R06613, EC 2.1.1.148). Catalysed by thymidylate synthase (FAD): sll1635.
Step 5: dTMP => dTDP. ATP + dTMP <=> ADP + dTDP (R02094, EC 2.7.4.9). Catalysed by dTMP kinase: slr0379.
Step 6: dTDP <=> dTTP. ATP + dTDP <=> ADP + dTTP (R02093, EC 2.7.4.6). Catalysed by nucleoside-diphosphate kinase: ndkR.

Adenine ribonucleotide degradation, AMP => Urate (module M00958, partly present):
Step 1: AMP => IMP. Reaction R00181. No gene is listed for this step.
Step 2: IMP => Inosine. IMP + H2O <=> Inosine + Orthophosphate (R01126, EC 3.1.3.5). Catalysed by 5'/3'-nucleotidase: sll1108, sll1459; 5'-nucleotidase / UDP-sugar diphosphatase: slr0306.
Step 3: From the substrate of step 1: AMP => Adenosine. AMP + H2O <=> Adenosine + Orthophosphate (R00183, EC 3.1.3.5). Catalysed by 5'/3'-nucleotidase: sll1108, sll1459; 5'-nucleotidase / UDP-sugar diphosphatase: slr0306.
Step 4: Adenosine => Inosine. Adenosine + H2O <=> Inosine + Ammonia (R01560, EC 3.5.4.4). Catalysed by purine-nucleoside/S-methyl-5'-thioadenosine phosphorylase / adenosine deaminase: slr1573.
Step 5: Inosine <=> Hypoxanthine. Inosine + Orthophosphate <=> Hypoxanthine + alpha-D-Ribose 1-phosphate (R01863, EC 2.4.2.1). Catalysed by purine-nucleoside/S-methyl-5'-thioadenosine phosphorylase / adenosine deaminase: slr1573.
Step 6: Hypoxanthine => Xanthine. Reaction R01768 or R01769. No gene is listed for this step.
Step 7: Xanthine => Urate. Reaction R02103 or R02107. No gene is listed for this step.

Guanine ribonucleotide degradation, GMP => Urate (module M00959, partly present):
Step 1: GMP => Guanosine. GMP + H2O <=> Guanosine + Orthophosphate (R01227, EC 3.1.3.5). Catalysed by 5'/3'-nucleotidase: sll1108, sll1459; 5'-nucleotidase / UDP-sugar diphosphatase: slr0306.
Step 2: Guanosine <=> Guanine. Guanosine + Orthophosphate <=> Guanine + alpha-D-Ribose 1-phosphate (R02147, EC 2.4.2.1). Catalysed by purine-nucleoside/S-methyl-5'-thioadenosine phosphorylase / adenosine deaminase: slr1573.
Step 3: Guanine => Xanthine. Guanine + H2O <=> Xanthine + Ammonia (R01676, EC 3.5.4.3). Catalysed by guanine deaminase: sll0051.
Step 4: Xanthine => Urate. Reaction R02103 or R02107. No gene is listed for this step.

Further reactions:
Adenine <=> AMP. AMP + Diphosphate <=> Adenine + 5-Phospho-alpha-D-ribose 1-diphosphate (R00190, EC 2.4.2.7). Catalysed by adenine phosphoribosyltransferase: apt (sll1430).
dGTP => Deoxyguanosine. dGTP + H2O <=> Deoxyguanosine + Triphosphate (R01856, EC 3.1.5.1). Catalysed by dGTPase: dgt (sll0398).
dGMP => Deoxyguanosine. dGMP + H2O <=> Deoxyguanosine + Orthophosphate (R01968, EC 3.1.3.5). Catalysed by 5'/3'-nucleotidase: sll1108, sll1459; 5'-nucleotidase / UDP-sugar diphosphatase: slr0306.
dGMP <=> dGDP. ATP + dGMP <=> ADP + dGDP (R02090, EC 2.7.4.8). Catalysed by guanylate kinase: gmk.
Cytosine => Uracil. Cytosine + H2O <=> Uracil + Ammonia (R00974, EC 3.5.4.1). Catalysed by cytosine/creatinine deaminase: codA (slr1237).
Uracil => UMP. UMP + Diphosphate <=> Uracil + 5-Phospho-alpha-D-ribose 1-diphosphate (R00966, EC 2.4.2.9). Catalysed by uracil phosphoribosyltransferase: upp (sll1035); pyrimidine operon attenuation protein / uracil phosphoribosyltransferase: pyrR (sll0368).
UMP => Uridine. UMP + H2O <=> Uridine + Orthophosphate (R00963, EC 3.1.3.5). Catalysed by 5'/3'-nucleotidase: sll1108, sll1459; 5'-nucleotidase / UDP-sugar diphosphatase: slr0306.
CMP => Cytidine. CMP + H2O <=> Cytidine + Orthophosphate (R00511, EC 3.1.3.5). Catalysed by 5'/3'-nucleotidase: sll1108, sll1459; 5'-nucleotidase / UDP-sugar diphosphatase: slr0306.
CMP <=> CDP. ATP + CMP <=> ADP + CDP (R00512, EC 2.7.4.25). Catalysed by pantoate ligase / CMP/dCMP kinase: panC_kcy (sll1249).
Cytidine => Uridine. Cytidine + H2O <=> Uridine + Ammonia (R01878, EC 3.5.4.5). Catalysed by cytidine deaminase: sll5107, slr6034.
dUMP => dUDP. ATP + dUMP <=> ADP + dUDP (R02098, EC 2.7.4.9). Catalysed by dTMP kinase: slr0379.
dUMP => Deoxyuridine. dUMP + H2O <=> Deoxyuridine + Orthophosphate (R02102, EC 3.1.3.5). Catalysed by 5'/3'-nucleotidase: sll1108, sll1459; 5'-nucleotidase / UDP-sugar diphosphatase: slr0306.
dCMP => Deoxycytidine. dCMP + H2O <=> Deoxycytidine + Orthophosphate (R01664, EC 3.1.3.5). Catalysed by 5'/3'-nucleotidase: sll1108, sll1459; 5'-nucleotidase / UDP-sugar diphosphatase: slr0306.
dCMP <=> dCDP. ATP + dCMP <=> ADP + dCDP (R01665, EC 2.7.4.25). Catalysed by pantoate ligase / CMP/dCMP kinase: panC_kcy.
Deoxycytidine => Deoxyuridine. Deoxycytidine + H2O <=> Deoxyuridine + Ammonia (R02485, EC 3.5.4.5). Catalysed by cytidine deaminase: sll5107, slr6034.
dCTP => dUTP. dCTP + H2O <=> dUTP + Ammonia (R02325, EC 3.5.4.13). Catalysed by dCTP deaminase: sll1258.
dTMP => Thymidine. dTMP + H2O <=> Thymidine + Orthophosphate (R01569, EC 3.1.3.5). Catalysed by 5'/3'-nucleotidase: sll1108, sll1459; 5'-nucleotidase / UDP-sugar diphosphatase: slr0306.
dTTP => dTMP. dTTP + H2O <=> dTMP + Diphosphate (R11323, EC 3.6.1.-). Catalysed by nucleoside triphosphate pyrophosphatase: maf (sll0905).
Adenosine <=> Adenine. Adenosine + Orthophosphate <=> Adenine + alpha-D-Ribose 1-phosphate (R01561, EC 2.4.2.1). Catalysed by purine-nucleoside/S-methyl-5'-thioadenosine phosphorylase / adenosine deaminase: slr1573.
Xanthosine 5'-phosphate => Xanthosine. Xanthosine 5'-phosphate + H2O <=> Xanthosine + Orthophosphate (R02719, EC 3.1.3.5). Catalysed by 5'/3'-nucleotidase: sll1108, sll1459; 5'-nucleotidase / UDP-sugar diphosphatase: slr0306.
UTP => UMP. UTP + H2O <=> UMP + Diphosphate (R00662, EC 3.6.1.-). Catalysed by nucleoside triphosphate pyrophosphatase: maf.
CTP => CMP. CTP + H2O <=> CMP + Diphosphate (R00515, EC 3.6.1.-). Catalysed by nucleoside triphosphate pyrophosphatase: maf.
XTP => Xanthosine 5'-phosphate. XTP + H2O <=> Xanthosine 5'-phosphate + Diphosphate (R02720, EC 3.6.1.66). Catalysed by XTP/dITP diphosphohydrolase: slr0402.
dIDP <=> dITP. ATP + dIDP <=> ADP + dITP (R03530, EC 2.7.4.6). Catalysed by nucleoside-diphosphate kinase: ndkR.
dITP => 2'-Deoxyinosine 5'-phosphate. dITP + H2O <=> 2'-Deoxyinosine 5'-phosphate + Diphosphate (R03531, EC 3.6.1.66). Catalysed by XTP/dITP diphosphohydrolase: slr0402.
2'-Deoxyinosine 5'-phosphate => Deoxyinosine. 2'-Deoxyinosine 5'-phosphate + H2O <=> Deoxyinosine + Orthophosphate (R12958, EC 3.1.3.5). Catalysed by 5'/3'-nucleotidase: sll1108, sll1459; 5'-nucleotidase / UDP-sugar diphosphatase: slr0306.
IDP <=> ITP. ATP + IDP <=> ADP + ITP (R00722, EC 2.7.4.6). Catalysed by nucleoside-diphosphate kinase: ndkR.
dAMP <=> dADP. ATP + dAMP <=> ADP + dADP (R01547, EC 2.7.4.3). Catalysed by adenylate kinase: adk.
dAMP => Deoxyadenosine. dAMP + H2O <=> Deoxyadenosine + Orthophosphate (R02088, EC 3.1.3.5). Catalysed by 5'/3'-nucleotidase: sll1108, sll1459; 5'-nucleotidase / UDP-sugar diphosphatase: slr0306.

Modules complete in this genome:
Adenine ribonucleotide biosynthesis, IMP => ADP,ATP (M00049)
Guanine ribonucleotide biosynthesis, IMP => GDP,GTP (M00050)
Pyrimidine ribonucleotide biosynthesis, UMP => UDP/UTP,CDP/CTP (M00052)
Deoxyribonucleotide biosynthesis, ADP/GDP/CDP/UDP => dATP/dGTP/dCTP/dUTP (M00053)
